One subsystem of 1357994.3 (emmamglass/PATHGENN), a genome-scale metabolic model of Campylobacter jejuni subsp. jejuni 00-2425: 6 reactions and 11 genes.
The model file names no subsystems; reactions are grouped by the subsystem or pathway that their identifiers have in BiGG, VMH, KEGG or MetaCyc, so a group may be only a fragment of its pathway.
Gene identifiers with a prefix, such as cjej:N564_00263, appear to be sequence matches in KEGG and can belong to other species.

- Carbamate + ATP ⇌ ADP + Carbamoylphosphate in the cytosol. ATP:carbamate phosphotransferase (EC 2.7.2.2), encoded by haxi:HAALTHF_04080n or cje:Cj1494c or cjej:N564_00263.
- N2 + 16 H2O + 16 ATP + 8 Reducedferredoxin ⇌ 16 ADP + 16 Phosphate + 2 NH3 + 6 H+ + 8 Oxidizedferredoxin + H2 in the cytosol. reduced ferredoxin:dinitrogen oxidoreductase (ATP-hydrolysing) (EC 1.18.6.1), encoded by mae:Maeo_0506 or ctyk:CTK_C16040.
- Ethylnitronate + O2 + H+ + FMNH2 ⇌ H2O + FMN + Acetaldehyde + Nitrite in the cytosol. ethylnitronate:oxygen 2-oxidoreductase (nitrite-forming) (EC 1.13.12.16), encoded by cje:Cj1270c.
- Nitrite + 3 NADH + 4 H+ → NH4OH + H2O + 3 NAD in the cytosol. ammonium-hydroxide:NADP+ oxidoreductase (EC 1.7.1.4), encoded by splu:LK06_009210 or aprs:BI364_15200.
- 2 H2O + NH3 + 6 Cytochrome c3+ ⇌ 7 H+ + Nitrite + 6 Cytochrome c2+ in the cytosol. ammonia:ferricytochrome-c oxidoreductase (EC 1.7.2.2), encoded by cju:C8J_1276 or cje:Cj1357c.
- R-CN + 2 H2O ⇌ NH3 + Carboxylic acid in the cytosol. Nitrile aminohydrolase (EC 3.5.5.1, 3.5.5.2, 3.5.5.5), encoded by cji:CJSA_0999.

Genes: splu:LK06_009210, aprs:BI364_15200, haxi:HAALTHF_04080n, cje:Cj1494c, cjej:N564_00263, mae:Maeo_0506, ctyk:CTK_C16040, cje:Cj1270c, cji:CJSA_0999, cju:C8J_1276, cje:Cj1357c

Subsystem: Nitrogen metabolism